Pathway: Carbon metabolism - Kwoniella shivajii
KEGG pathway ksh01200
Organism: Kwoniella shivajii (Eukaryotes > Fungi > Basidiomycetes > Tremellomycetes)
Genes are placed on KEGG's reference pathway by orthology. The organism may not use every step.
Class: Pathway map

Pentose phosphate pathway (Pentose phosphate cycle) (module M00004, complete in this genome):
1) beta-D-Glucose 6-phosphate => D-Glucono-1,5-lactone 6-phosphate. beta-D-Glucose 6-phosphate + NADP+ <=> D-Glucono-1,5-lactone 6-phosphate + NADPH + H+ (R02736, EC 1.1.1.363, 1.1.1.49). Catalysed by glucose-6-phosphate 1-dehydrogenase: IL334_005460 (87957591). Alternatively: beta-D-Glucose 6-phosphate + NAD+ <=> D-Glucono-1,5-lactone 6-phosphate + NADH + H+ (R10907, EC 1.1.1.363). Catalysed by glucose-6-phosphate 1-dehydrogenase: IL334_005460.
2) D-Glucono-1,5-lactone 6-phosphate => 6-Phospho-D-gluconate. D-Glucono-1,5-lactone 6-phosphate + H2O <=> 6-Phospho-D-gluconate (R02035, EC 3.1.1.31). Catalysed by 6-phosphogluconolactonase: IL334_004825 (87956956), IL334_005295 (87957426).
3) 6-Phospho-D-gluconate => D-Ribulose 5-phosphate. 6-Phospho-D-gluconate + NADP+ <=> D-Ribulose 5-phosphate + CO2 + NADPH + H+ (R01528, EC 1.1.1.44). Catalysed by 6-phosphogluconate dehydrogenase: IL334_000665 (87952796), IL334_001228 (87953359). Alternatively: 6-Phospho-D-gluconate + NAD+ <=> D-Ribulose 5-phosphate + CO2 + NADH + H+ (R10221, EC 1.1.1.343). Catalysed by 6-phosphogluconate dehydrogenase: IL334_000665, IL334_001228.
4) D-Ribulose 5-phosphate <=> D-Xylulose 5-phosphate (R01529, EC 5.1.3.1). Catalysed by ribulose-phosphate 3-epimerase: IL334_007714 (87959844).
5) From the product of step 3: D-Ribulose 5-phosphate <=> D-Ribose 5-phosphate. D-Ribose 5-phosphate <=> D-Ribulose 5-phosphate (R01056, EC 5.3.1.6). Catalysed by ribose 5-phosphate isomerase A: IL334_002075 (87954206); ribose 5-phosphate isomerase B: IL334_007728 (87959858).
6) D-Ribose 5-phosphate + D-Xylulose 5-phosphate <=> Sedoheptulose 7-phosphate + D-Glyceraldehyde 3-phosphate. Sedoheptulose 7-phosphate + D-Glyceraldehyde 3-phosphate <=> D-Ribose 5-phosphate + D-Xylulose 5-phosphate (R01641, EC 2.2.1.1). Catalysed by transketolase: IL334_001865 (87953996).
7) Sedoheptulose 7-phosphate + D-Glyceraldehyde 3-phosphate <=> D-Erythrose 4-phosphate + D-Fructose 6-phosphate (R08575, EC 2.2.1.2). Catalysed by transaldolase: IL334_000378 (87952509), IL334_004390 (87956521).
8) D-Erythrose 4-phosphate + D-Xylulose 5-phosphate <=> D-Fructose 6-phosphate + D-Glyceraldehyde 3-phosphate. D-Fructose 6-phosphate + D-Glyceraldehyde 3-phosphate <=> D-Erythrose 4-phosphate + D-Xylulose 5-phosphate (R01067, EC 2.2.1.1). Catalysed by transketolase: IL334_001865.
9) D-Fructose 6-phosphate <=> alpha-D-Glucose 6-phosphate. alpha-D-Glucose 6-phosphate <=> D-Fructose 6-phosphate (R13199, EC 5.3.1.9). Catalysed by glucose-6-phosphate isomerase: IL334_004247 (87956378).
10) alpha-D-Glucose 6-phosphate <=> beta-D-Glucose 6-phosphate (R02739, EC 5.3.1.9). Catalysed by glucose-6-phosphate isomerase: IL334_004247.

Glycolysis (Embden-Meyerhof pathway), glucose => pyruvate (module M00001, complete in this genome):
1) alpha-D-Glucose => alpha-D-Glucose 6-phosphate. ATP + alpha-D-Glucose <=> ADP + alpha-D-Glucose 6-phosphate (R01786, EC 2.7.1.1). Catalysed by hexokinase: IL334_002315 (87954446), IL334_004145 (87956276).
2) alpha-D-Glucose 6-phosphate <=> D-Fructose 6-phosphate. Reaction R13199 (IL334_004247), as in step 9 of module M00004.
3) D-Fructose 6-phosphate => D-Fructose 1,6-bisphosphate. ATP + D-Fructose 6-phosphate <=> ADP + D-Fructose 1,6-bisphosphate (R00756, EC 2.7.1.11). Catalysed by 6-phosphofructokinase 1: IL334_001664 (87953795).
4) D-Fructose 1,6-bisphosphate <=> Glycerone phosphate + D-Glyceraldehyde 3-phosphate (R01068, EC 4.1.2.13). Catalysed by fructose-bisphosphate aldolase, class II: IL334_003836 (87955967), IL334_007737 (87959867).
5) Glycerone phosphate <=> D-Glyceraldehyde 3-phosphate. D-Glyceraldehyde 3-phosphate <=> Glycerone phosphate (R01015, EC 5.3.1.1). Catalysed by triosephosphate isomerase (TIM): IL334_005223 (87957354).
6) D-Glyceraldehyde 3-phosphate <=> 3-Phospho-D-glyceroyl phosphate. D-Glyceraldehyde 3-phosphate + Orthophosphate + NAD+ <=> 3-Phospho-D-glyceroyl phosphate + NADH + H+ (R01061, EC 1.2.1.12). Catalysed by glyceraldehyde 3-phosphate dehydrogenase (phosphorylating): IL334_001396 (87953527), IL334_005900 (87958030).
7) 3-Phospho-D-glyceroyl phosphate <=> 3-Phospho-D-glycerate. ATP + 3-Phospho-D-glycerate <=> ADP + 3-Phospho-D-glyceroyl phosphate (R01512, EC 2.7.2.3). Catalysed by phosphoglycerate kinase: IL334_005509 (87957640).
8) 3-Phospho-D-glycerate <=> 2-Phospho-D-glycerate. 2-Phospho-D-glycerate <=> 3-Phospho-D-glycerate (R01518, EC 5.4.2.12). Catalysed by 2,3-bisphosphoglycerate-independent phosphoglycerate mutase: IL334_000780 (87952911).
9) 2-Phospho-D-glycerate <=> Phosphoenolpyruvate. 2-Phospho-D-glycerate <=> Phosphoenolpyruvate + H2O (R00658, EC 4.2.1.11). Catalysed by enolase 1/2/3: IL334_002960 (87955091).
10) Phosphoenolpyruvate => Pyruvate. ATP + Pyruvate <=> ADP + Phosphoenolpyruvate (R00200, EC 2.7.1.40). Catalysed by pyruvate kinase: IL334_007816 (87959946).

Citrate cycle (TCA cycle, Krebs cycle) (module M00009, complete in this genome):
1) Acetyl-CoA + Oxaloacetate <=> Citrate. Citrate + CoA <=> Acetyl-CoA + H2O + Oxaloacetate (R00351, EC 2.3.3.1). Catalysed by citrate synthase: IL334_003120 (87955251).
2) Citrate => Isocitrate. Citrate <=> cis-Aconitate + H2O (R01325, EC 4.2.1.3). Catalysed by aconitate hydratase: IL334_004698 (87956829). Then: Isocitrate <=> cis-Aconitate + H2O (R01900, EC 4.2.1.3). Catalysed by aconitate hydratase: IL334_004698. Alternatively: Citrate <=> Isocitrate (R01324, EC 4.2.1.3). Catalysed by aconitate hydratase: IL334_004698.
3) Isocitrate => 2-Oxoglutarate. Isocitrate + NADP+ <=> Oxalosuccinate + NADPH + H+ (R01899, EC 1.1.1.42). Catalysed by isocitrate dehydrogenase: IL334_004251 (87956382). Then: Oxalosuccinate <=> 2-Oxoglutarate + CO2 (R00268, EC 1.1.1.42). Catalysed by isocitrate dehydrogenase: IL334_004251. Alternatively: Isocitrate + NADP+ <=> 2-Oxoglutarate + CO2 + NADPH + H+ (R00267, EC 1.1.1.42). Catalysed by isocitrate dehydrogenase: IL334_004251. Alternatively: Isocitrate + NAD+ <=> 2-Oxoglutarate + CO2 + NADH + H+ (R00709, EC 1.1.1.41). Catalysed by isocitrate dehydrogenase (NAD+): IL334_000141 (87952272), IL334_001519 (87953650).
4) 2-Oxoglutarate + Enzyme N6-(lipoyl)lysine => [Dihydrolipoyllysine-residue succinyltransferase] S-succinyldihydrolipoyllysine. 2-Oxoglutarate + Thiamin diphosphate <=> 3-Carboxy-1-hydroxypropyl-ThPP + CO2 (R00621, EC 1.2.4.2). Catalysed by 2-oxoglutarate dehydrogenase E1 component: IL334_004001 (87956132). Then: 3-Carboxy-1-hydroxypropyl-ThPP + Enzyme N6-(lipoyl)lysine <=> [Dihydrolipoyllysine-residue succinyltransferase] S-succinyldihydrolipoyllysine + Thiamin diphosphate (R03316, EC 1.2.4.2). Catalysed by 2-oxoglutarate dehydrogenase E1 component: IL334_004001. Alternatively: 2-Oxoglutarate + Enzyme N6-(lipoyl)lysine <=> [Dihydrolipoyllysine-residue succinyltransferase] S-succinyldihydrolipoyllysine + CO2 (R01700, EC 1.2.4.2). Catalysed by 2-oxoglutarate dehydrogenase E1 component: IL334_004001.
5) [Dihydrolipoyllysine-residue succinyltransferase] S-succinyldihydrolipoyllysine => Succinyl-CoA + Enzyme N6-(dihydrolipoyl)lysine. Succinyl-CoA + Enzyme N6-(dihydrolipoyl)lysine <=> CoA + [Dihydrolipoyllysine-residue succinyltransferase] S-succinyldihydrolipoyllysine (R02570, EC 2.3.1.61). Catalysed by 2-oxoglutarate dehydrogenase E2 component (dihydrolipoamide succinyltransferase): IL334_003906 (87956037).
6) Enzyme N6-(dihydrolipoyl)lysine => Enzyme N6-(lipoyl)lysine. Enzyme N6-(dihydrolipoyl)lysine + NAD+ <=> Enzyme N6-(lipoyl)lysine + NADH + H+ (R07618, EC 1.8.1.4). Catalysed by dihydrolipoyl dehydrogenase: IL334_001953 (87954084).
7) Succinyl-CoA <=> Succinate. GTP + Succinate + CoA <=> GDP + Orthophosphate + Succinyl-CoA (R00432, EC 6.2.1.4). Catalysed by succinyl-CoA synthetase alpha subunit: IL334_005622 (87957753); succinyl-CoA synthetase beta subunit: IL334_007523 (87959653). Alternatively: ITP + Succinate + CoA <=> IDP + Orthophosphate + Succinyl-CoA (R00727, EC 6.2.1.4). Catalysed by succinyl-CoA synthetase alpha subunit: IL334_005622; succinyl-CoA synthetase beta subunit: IL334_007523.
8) Succinate <=> Fumarate. Quinone + Succinate <=> Hydroquinone + Fumarate (R02164, EC 1.3.5.1). Catalysed by succinate dehydrogenase (ubiquinone) flavoprotein subunit: IL334_007318 (87959448); succinate dehydrogenase (ubiquinone) iron-sulfur subunit: IL334_006727 (87958857); succinate dehydrogenase (ubiquinone) cytochrome b560 subunit: IL334_003459 (87955590); succinate dehydrogenase (ubiquinone) membrane anchor subunit: IL334_003861 (87955992).
9) Fumarate <=> (S)-Malate. (S)-Malate <=> Fumarate + H2O (R01082, EC 4.2.1.2). Catalysed by fumarate hydratase, class II: IL334_002500 (87954631).
10) (S)-Malate <=> Oxaloacetate. (S)-Malate + NAD+ <=> Oxaloacetate + NADH + H+ (R00342, EC 1.1.1.37). Catalysed by malate dehydrogenase: IL334_006666 (87958796), IL334_006726 (87958856).

Formaldehyde assimilation, xylulose monophosphate pathway (module M00344, complete in this genome):
1) Formaldehyde => Glycerone. D-Xylulose 5-phosphate + Formaldehyde <=> D-Glyceraldehyde 3-phosphate + Glycerone (R01440, EC 2.2.1.3). Catalysed by dihydroxyacetone synthase: IL334_006919 (87959049).
2) Glycerone => Glycerone phosphate. ATP + Glycerone <=> ADP + Glycerone phosphate (R01011, EC 2.7.1.29). Catalysed by triose/dihydroxyacetone kinase / FAD-AMP lyase (cyclizing): IL334_000910 (87953041), IL334_007729 (87959859).
3) Glycerone phosphate <=> D-Fructose 1,6-bisphosphate. Reaction R01068 (IL334_003836, IL334_007737), as in step 4 of module M00001.
4) D-Fructose 1,6-bisphosphate => D-Fructose 6-phosphate. D-Fructose 1,6-bisphosphate + H2O <=> D-Fructose 6-phosphate + Orthophosphate (R00762, EC 3.1.3.11). Catalysed by fructose-1,6-bisphosphatase I: IL334_003124 (87955255).

Glyoxylate cycle (module M00012, complete in this genome):
1) Acetyl-CoA + Oxaloacetate <=> Citrate. Reaction R00351 (IL334_003120), as in step 1 of module M00009.
2) Citrate => cis-Aconitate. Reaction R01325 (IL334_004698), as in step 2 of module M00009.
3) cis-Aconitate => Isocitrate. Reaction R01900 (IL334_004698), as in step 2 of module M00009.
4) Isocitrate => Glyoxylate. Isocitrate <=> Succinate + Glyoxylate (R00479, EC 4.1.3.1). Catalysed by isocitrate/methylisocitrate lyase: IL334_000281 (87952412), IL334_004152 (87956283).
5) Acetyl-CoA + Glyoxylate <=> (S)-Malate. (S)-Malate + CoA <=> Acetyl-CoA + H2O + Glyoxylate (R00472, EC 2.3.3.9). Catalysed by malate synthase: IL334_000063 (87952194).
6) (S)-Malate <=> Oxaloacetate. Reaction R00342 (IL334_006666, IL334_006726), as in step 10 of module M00009.

Glycine cleavage system (module M00621, complete in this genome):
1) Glycine + Lipoylprotein <=> [Protein]-S8-aminomethyldihydrolipoyllysine + CO2 (R03425, EC 1.4.4.2). Catalysed by glycine cleavage system P protein (glycine dehydrogenase): IL334_002563 (87954694).
2) [Protein]-S8-aminomethyldihydrolipoyllysine + Tetrahydrofolate <=> Dihydrolipoylprotein + 5,10-Methylenetetrahydrofolate + Ammonia (R04125, EC 2.1.2.10). Catalysed by glycine cleavage system T protein (aminomethyltransferase): IL334_000926 (87953057).
3) Dihydrolipoylprotein => Lipoylprotein. Dihydrolipoylprotein + NAD+ <=> Lipoylprotein + NADH + H+ (R03815, EC 1.8.1.4). Catalysed by dihydrolipoyl dehydrogenase: IL334_001953.
4) From the substrate of step 2: Glycine + Tetrahydrofolate => Ammonia + 5,10-Methylenetetrahydrofolate. Glycine + Tetrahydrofolate + NAD+ <=> 5,10-Methylenetetrahydrofolate + Ammonia + CO2 + NADH + H+ (R01221, EC 1.4.1.27). Catalysed by glycine cleavage system P protein (glycine dehydrogenase): IL334_002563; dihydrolipoyl dehydrogenase: IL334_001953; glycine cleavage system T protein (aminomethyltransferase): IL334_000926; glycine cleavage system H protein: IL334_005060 (87957191).

Photorespiration (module M00532, partly present):
1) D-Ribulose 1,5-bisphosphate => 2-Phosphoglycolate + 3-Phospho-D-glycerate. Reaction R03140. No gene is listed for this step.
2) 2-Phosphoglycolate => Glycolate. Reaction R01334. No gene is listed for this step.
3) Glycolate + Oxygen => Glyoxylate + Hydrogen peroxide. Reaction R00475. No gene is listed for this step.
4) Hydrogen peroxide => Oxygen. 2 Hydrogen peroxide <=> Oxygen + 2 H2O (R00009, EC 1.11.1.6). Catalysed by catalase: IL334_002450 (87954581), IL334_002968 (87955099), IL334_004457 (87956588).
5) From the product of step 3: Glyoxylate + L-Glutamate => 2-Oxoglutarate + Glycine. Glycine + 2-Oxoglutarate <=> Glyoxylate + L-Glutamate (R00372, EC 2.6.1.44). Catalysed by alanine-glyoxylate transaminase / serine-glyoxylate transaminase / serine-pyruvate transaminase: IL334_003610 (87955741).
Alternative to step 5: Glyoxylate => Glycine. L-Alanine + Glyoxylate <=> Pyruvate + Glycine (R00369, EC 2.6.1.44). Catalysed by alanine-glyoxylate transaminase / serine-glyoxylate transaminase / serine-pyruvate transaminase: IL334_003610.
6) Glycine => L-Serine. 5,10-Methylenetetrahydrofolate + Glycine + H2O <=> Tetrahydrofolate + L-Serine (R00945, EC 2.1.2.1). Catalysed by glycine hydroxymethyltransferase: IL334_001723 (87953854).
7) L-Serine + Glyoxylate <=> Hydroxypyruvate + Glycine (R00588, EC 2.6.1.45). Catalysed by alanine-glyoxylate transaminase / serine-glyoxylate transaminase / serine-pyruvate transaminase: IL334_003610.
8) Hydroxypyruvate => D-Glycerate. Reaction R01388 or R01392. No gene is listed for this step.
9) D-Glycerate => 3-Phospho-D-glycerate. Reaction R01514. No gene is listed for this step.
10) From the product of step 7: Glycine => Ammonia. Reaction R01221 (IL334_002563, IL334_001953, IL334_000926, IL334_005060), as in step 4 of module M00621.

Malonate semialdehyde pathway, propanoyl-CoA => acetyl-CoA (module M00013, partly present):
1) Propanoyl-CoA => Propenoyl-CoA. Propanoyl-CoA + Oxygen <=> Propenoyl-CoA + Hydrogen peroxide (R12356, EC 1.3.3.6). Catalysed by acyl-CoA oxidase: IL334_005738 (87957868).
2) Propenoyl-CoA => 3-Hydroxypropionyl-CoA. 3-Hydroxypropionyl-CoA <=> Propenoyl-CoA + H2O (R03045, EC 4.2.1.17, 4.2.1.-). Catalysed by enoyl-CoA hydratase: IL334_003650 (87955781); multifunctional beta-oxidation protein: IL334_004463 (87956594).
3) 3-Hydroxypropionyl-CoA => 3-Hydroxypropanoate. 3-Hydroxypropanoate + CoA <=> 3-Hydroxypropionyl-CoA + H2O (R03158, EC 3.1.2.4). Catalysed by 3-hydroxyisobutyryl-CoA hydrolase: IL334_003366 (87955497).
4) 3-Hydroxypropanoate => 3-Oxopropanoate. Reaction R01608. No gene is listed for this step.
5) 3-Oxopropanoate => Acetyl-CoA. 3-Oxopropanoate + CoA + NAD+ <=> Acetyl-CoA + CO2 + NADH + H+ (R00705, EC 1.2.1.18, 1.2.1.27). Catalysed by malonate-semialdehyde dehydrogenase (acetylating) / methylmalonate-semialdehyde dehydrogenase: IL334_007146 (87959276). Alternatively: 3-Oxopropanoate + CoA + NADP+ <=> Acetyl-CoA + CO2 + NADPH + H+ (R00706, EC 1.2.1.18). Catalysed by malonate-semialdehyde dehydrogenase (acetylating) / methylmalonate-semialdehyde dehydrogenase: IL334_007146.

C4-dicarboxylic acid cycle, NAD - malic enzyme type (module M00171, partly present):
1) Phosphoenolpyruvate => Oxaloacetate. Reaction R00345. No gene is listed for this step.
2) Oxaloacetate <=> L-Aspartate. L-Aspartate + 2-Oxoglutarate <=> Oxaloacetate + L-Glutamate (R00355, EC 2.6.1.1). Catalysed by aspartate aminotransferase, cytoplasmic: IL334_000032 (87952163), IL334_005142 (87957273); aspartate aminotransferase, mitochondrial: IL334_007885 (87960015), IL334_007899 (87960029).
3) L-Aspartate <=> Oxaloacetate. Reaction R00355 (IL334_000032, IL334_005142, IL334_007885, IL334_007899), as in step 2 of module M00171.
4) Oxaloacetate <=> (S)-Malate. Reaction R00342 (IL334_006666, IL334_006726), as in step 10 of module M00009.
5) (S)-Malate <=> Pyruvate. (S)-Malate + NAD+ <=> Pyruvate + CO2 + NADH + H+ (R00214, EC 1.1.1.38). Catalysed by malate dehydrogenase (oxaloacetate-decarboxylating): IL334_005856 (87957986), IL334_007199 (87959329).
6) Pyruvate <=> L-Alanine. L-Alanine + 2-Oxoglutarate <=> Pyruvate + L-Glutamate (R00258, EC 2.6.1.2). Catalysed by alanine transaminase: IL334_005659 (87957789).
7) L-Alanine <=> Pyruvate. Reaction R00258 (IL334_005659), as in step 6 of module M00171.
8) Pyruvate => Phosphoenolpyruvate. Reaction R00206. No gene is listed for this step.

Serine biosynthesis, glycerate-3P => serine (module M00020, partly present):
1) 3-Phospho-D-glycerate => 3-Phosphonooxypyruvate. 3-Phospho-D-glycerate + NAD+ <=> 3-Phosphonooxypyruvate + NADH + H+ (R01513, EC 1.1.1.95). Catalysed by D-3-phosphoglycerate dehydrogenase / 2-oxoglutarate reductase: IL334_007598 (87959728).
2) 3-Phosphonooxypyruvate => O-Phospho-L-serine. O-Phospho-L-serine + 2-Oxoglutarate <=> 3-Phosphonooxypyruvate + L-Glutamate (R04173, EC 2.6.1.52). Catalysed by phosphoserine aminotransferase: IL334_002731 (87954862).
3) O-Phospho-L-serine => L-Serine. Reaction R00582. No gene is listed for this step.

Further reactions:
Crotonoyl-CoA <=> (S)-3-Hydroxybutanoyl-CoA. (S)-3-Hydroxybutanoyl-CoA <=> Crotonoyl-CoA + H2O (R03026, EC 4.2.1.17). Catalysed by enoyl-CoA hydratase: IL334_003650.
Acetoacetyl-CoA <=> Acetyl-CoA. 2 Acetyl-CoA <=> CoA + Acetoacetyl-CoA (R00238, EC 2.3.1.9). Catalysed by acetyl-CoA C-acetyltransferase: IL334_002814 (87954945).
D-Erythrose 4-phosphate + Glycerone phosphate => Sedoheptulose 1,7-bisphosphate. Sedoheptulose 1,7-bisphosphate <=> Glycerone phosphate + D-Erythrose 4-phosphate (R01829, EC 4.1.2.13). Catalysed by fructose-bisphosphate aldolase, class II: IL334_003836, IL334_007737.
Pyruvate => Oxaloacetate. ATP + Pyruvate + HCO3- <=> ADP + Orthophosphate + Oxaloacetate (R00344, EC 6.4.1.1). Catalysed by pyruvate carboxylase: IL334_006106 (87958236).
Acetate <=> Acetyl phosphate. ATP + Acetate <=> ADP + Acetyl phosphate (R00315, EC 2.7.2.1). Catalysed by acetate kinase: IL334_004947 (87957078).
Acetate => Acetyl-CoA. ATP + Acetate + CoA <=> AMP + Diphosphate + Acetyl-CoA (R00235, EC 6.2.1.1). Catalysed by acetyl-CoA synthetase: IL334_007516 (87959646).
Oxaloacetate => Phosphoenolpyruvate. ATP + Oxaloacetate <=> ADP + Phosphoenolpyruvate + CO2 (R00341, EC 4.1.1.49). Catalysed by phosphoenolpyruvate carboxykinase (ATP): IL334_007255 (87959385).
(S)-Malate <=> Pyruvate + CO2. (S)-Malate + NADP+ <=> Pyruvate + CO2 + NADPH + H+ (R00216, EC 1.1.1.40). Catalysed by malate dehydrogenase (oxaloacetate-decarboxylating)(NADP+): IL334_005035 (87957166).
O-Acetyl-L-serine + Hydrogen sulfide => L-Cysteine. O-Acetyl-L-serine + Hydrogen sulfide <=> L-Cysteine + Acetate (R00897, EC 2.5.1.47). Catalysed by cysteine synthase: IL334_002516 (87954647), IL334_006795 (87958925).
D-Ribose 5-phosphate <=> 5-Phospho-alpha-D-ribose 1-diphosphate. ATP + D-Ribose 5-phosphate <=> AMP + 5-Phospho-alpha-D-ribose 1-diphosphate (R01049, EC 2.7.6.1). Catalysed by ribose-phosphate pyrophosphokinase: IL334_000868 (87952999).
Pyruvate => Acetyl-CoA. Pyruvate + CoA + NAD+ <=> Acetyl-CoA + CO2 + NADH + H+ (R00209, EC 1.2.1.104). Catalysed by pyruvate dehydrogenase E1 component subunit alpha: IL334_002206 (87954337); pyruvate dehydrogenase E1 component subunit beta: IL334_006850 (87958980); dihydrolipoyl dehydrogenase: IL334_001953; pyruvate dehydrogenase E2 component (dihydrolipoyllysine-residue acetyltransferase): IL334_004555 (87956686).
Butanoyl-CoA => Crotonoyl-CoA. Butanoyl-CoA + FAD <=> FADH2 + Crotonoyl-CoA (R01175, EC 1.3.3.6). Catalysed by acyl-CoA oxidase: IL334_005738.
(S)-3-Hydroxybutanoyl-CoA <=> Acetoacetyl-CoA. (S)-3-Hydroxybutanoyl-CoA + NADP+ <=> Acetoacetyl-CoA + NADPH + H+ (R01976, EC 1.1.1.157). Catalysed by 3-hydroxybutyryl-CoA dehydrogenase: IL334_007001 (87959131).
2-Oxoglutarate => Succinyl-CoA. 2-Oxoglutarate + CoA + NAD+ <=> Succinyl-CoA + CO2 + NADH + H+ (R08549, EC 1.2.1.105). Catalysed by 2-oxoglutarate dehydrogenase E1 component: IL334_004001; dihydrolipoyl dehydrogenase: IL334_001953; 2-oxoglutarate dehydrogenase E2 component (dihydrolipoamide succinyltransferase): IL334_003906.
alpha-D-Glucose 6-phosphate <=> beta-D-Fructose 6-phosphate (R02740, EC 5.3.1.9). Catalysed by glucose-6-phosphate isomerase: IL334_004247.
L-Serine => Ammonia + Pyruvate. L-Serine <=> Pyruvate + Ammonia (R00220, EC 4.3.1.17, 4.3.1.19). Catalysed by threonine dehydratase: IL334_000657 (87952788), IL334_004516 (87956647); L-serine/L-threonine ammonia-lyase: IL334_001385 (87953516), IL334_007419 (87959549).
Formate => CO2. Formate + NAD+ <=> H+ + CO2 + NADH (R00519, EC 1.17.1.9). Catalysed by formate dehydrogenase: IL334_000979 (87953110).
D-Gluconic acid => 6-Phospho-D-gluconate. ATP + D-Gluconic acid <=> ADP + 6-Phospho-D-gluconate (R01737, EC 2.7.1.12). Catalysed by gluconokinase: IL334_001891 (87954022).
Formaldehyde => Formate. S-Formylglutathione + H2O <=> Formate + Glutathione (R00527, EC 3.1.2.12). Catalysed by S-formylglutathione hydrolase: IL334_001236 (87953367).
Formaldehyde => Formate. S-(Hydroxymethyl)glutathione + NAD+ <=> S-Formylglutathione + NADH + H+ (R06983, EC 1.1.1.284). Catalysed by S-(hydroxymethyl)glutathione dehydrogenase / alcohol dehydrogenase: IL334_004475 (87956606).
Methanol => Formaldehyde. Methanol + Oxygen <=> Formaldehyde + Hydrogen peroxide (R00608, EC 1.1.3.13). Catalysed by alcohol oxidase: IL334_007593 (87959723).
Formamide => Formate + Ammonia. Formamide + H2O <=> Formate + Ammonia (R00524, EC 3.5.1.49). Catalysed by formamidase: IL334_001855 (87953986).
D-Glucono-1,5-lactone => D-Gluconic acid. D-Glucono-1,5-lactone + H2O <=> D-Gluconic acid (R01519, EC 3.1.1.17). Catalysed by gluconolactonase: IL334_000596 (87952727), IL334_001587 (87953718).

Modules complete in this genome:
Formaldehyde assimilation, xylulose monophosphate pathway (M00344)
Citrate cycle, first carbon oxidation, oxaloacetate => 2-oxoglutarate (M00010)
Citrate cycle, second carbon oxidation, 2-oxoglutarate => oxaloacetate (M00011)
Glyoxylate cycle (M00012)
Glycolysis, core module involving three-carbon compounds (M00002)
Pentose phosphate pathway (Pentose phosphate cycle) (M00004)
PRPP biosynthesis, ribose-5P => PRPP (M00005)
Pentose phosphate pathway, oxidative phase, glucose-6P => ribulose-5P (M00006)
Glycolysis (Embden-Meyerhof pathway), glucose => pyruvate (M00001)
Pentose phosphate pathway, non-oxidative phase, fructose-6P => ribose-5P (M00007)
Citrate cycle (TCA cycle, Krebs cycle) (M00009)
Glycine cleavage system (M00621)
Pyruvate oxidation, pyruvate => acetyl-CoA (M00307)
